Pseudomonas_aeruginosa_W25637_SEED_model (liaochen1988/Source_code_for_Pseudomonas_Metabolomics_Paper): Nitrogen metabolism
Organism: Pseudomonas aeruginosa
5 reactions and 5 genes.
The model file names no subsystems; reactions are grouped by the subsystem or pathway that their identifiers have in BiGG, VMH, KEGG or MetaCyc, so a group may be only a fragment of its pathway.

- NADH + H+ + 2 NO <=> H2O + NAD + Nitrous oxide in the cytosol_0. nitrous oxide NAD oxidoreductase (EC 1.7.1.14), encoded by fig|287.6634.peg.566 or fig|287.6634.peg.567.
- 3 NADH + 5 H+ + Nitrite => 2 H2O + 3 NAD + NH3 in the cytosol_0. ammonium-hydroxide:NADP+ oxidoreductase (EC 1.6.6.-, 1.7.1.15, 1.7.1.4), encoded by fig|287.6634.peg.4396 and fig|287.6634.peg.4395 and unknown gene.
- 3 NADPH + 5 H+ + Nitrite => 2 H2O + 3 NADP + NH3 in the cytosol_0. Nitrite reductase NADPH (EC 1.7.1.4), encoded by fig|287.6634.peg.4396 or fig|287.6634.peg.4395.
- H+ + H2CO3 + Cyanate <=> CO2 + Carbamate in the cytosol_0. Cyanate C-N-lyase (EC 4.2.1.104), encoded by fig|287.6634.peg.4691.
- 2 H+ + Carbamate <=> CO2 + NH3 in the cytosol_0. carbamate hydro-lyase (EC 3.5.1.110, 4.2.1.104), encoded by fig|287.6634.peg.4691.

Genes: fig|287.6634.peg.566, fig|287.6634.peg.567, fig|287.6634.peg.4396, fig|287.6634.peg.4395, fig|287.6634.peg.4691